One subsystem of 59620.0 (lanl/friendlyNets), a genome-scale metabolic model of uncultured Clostridium sp.: 6 reactions and 2 genes.
The model file names no subsystems; reactions are grouped by the subsystem or pathway that their identifiers have in BiGG, VMH, KEGG or MetaCyc, so a group may be only a fragment of its pathway.

1. Biotin:CoA ligase (AMP-forming), EC 6.2.1.11, 6.3.4.10, 6.3.4.11
   BIOT + ATP → PPi + Biotinyl-5-AMP  (cytosol)
   Genes: SCJ98435.1 or SCJ86655.1

2. Biotinyl-5'-AMP:apo-[carboxylase] ligase (AMP-forming), EC 6.3.4.10, 6.3.4.11, 6.3.4.15
   Biotinyl-5-AMP + Apo-[carboxylase] ⇌ AMP + H+ + Holo-[carboxylase]  (cytosol)
   Genes: SCJ98435.1 or SCJ86655.1

3. pimelyl-[acyl-carrier protein] methyl ester hydrolase, EC 3.1.1.85
   O-[S-(6-methoxycarbonylhexanoyl)pantetheine-4'-phosphoryl]-L-serine(1-) residue + H2O → 7-Hydroxy-7-oxoheptanoyl-[acyl-carrier protein] + Methanol  (cytosol)

4. RXN-11484, EC 2.3.1.47
   L-Alanine + H+ + 7-Hydroxy-7-oxoheptanoyl-[acyl-carrier protein] → CO2 + 8-Amino-7-oxononanoate + ACP  (cytosol)

5. S-Adenosyl-L-methionine:8-amino-7-oxononanoate aminotransferase, EC 2.6.1.62
   8-Amino-7-oxononanoate + S-Adenosyl-L-methionine → 7-8-Diaminononanoate + S-Adenosyl-4-methylthio-2-oxobutanoate  (cytosol)

6. 7,8-Diaminononanoate:carbon-dioxide cyclo-ligase, EC 6.3.3.3
   ATP + CO2 + 7-8-Diaminononanoate → Dethiobiotin + ADP + Phosphate + 3 H+  (cytosol)

Genes: SCJ98435.1, SCJ86655.1

Subsystem: Biotin metabolism